One subsystem of Gut microbiome atlas model msp_0030, a genome-scale metabolic model of Klebsiella pneumoniae (metagenomic species pangenome msp_0030): 11 reactions.
The model file names no subsystems; reactions are grouped by the subsystem or pathway that their identifiers have in BiGG, VMH, KEGG or MetaCyc, so a group may be only a fragment of its pathway.

1. 1-(5-Phospho-D-ribosyl)-ATP:pyrophosphate phosphoribosyl-transferase, EC 2.4.2.17
   ATP + PRPP → PPi + Phosphoribosyl-ATP  (cytosol)

2. L-Histidine:beta-alanine ligase (AMP-forming), EC 6.3.2.11
   ATP + beta-Alanine + L-Histidine → PPi + AMP + Carnosine  (cytosol)

3. N-Formimino-L-glutamate iminohydrolase, EC 3.5.3.13
   NH3 + N-Formyl-L-glutamate → H2O + N-Formimino-L-glutamate  (cytosol)

4. 5-Formiminotetrahydrofolate:L-glutamate N-formiminotransferase, EC 2.1.2.5
   L-Glutamate + 5-Formiminotetrahydrofolate ⇌ Tetrahydrofolate + N-Formimino-L-glutamate  (cytosol)

5. L-Histidinol-phosphate phosphohydrolase, EC 3.1.3.15
   H2O + L-histidinol-phosphate → Phosphate + H+ + L-Histidinol  (cytosol)

6. 5-Amino-2-oxopentanoate:2-oxoglutarate aminotransferase, EC 2.6.1.9
   2-Oxoglutarate + L-histidinol-phosphate ⇌ L-Glutamate + imidazole acetol-phosphate  (cytosol)

7. N(pai)-Methyl-L-histidine:beta-alanine ligase (AMP-forming), EC 3.4.13.20, 6.3.2.11
   ATP + beta-Alanine + 1-Methylhistidine → PPi + AMP + Anserine  (cytosol)

8. Imidazole acetaldehyde:NAD+ oxidoreductase, EC 1.2.1.3
   H2O + NAD + Imidazole acetaldehyde → NADH + 2 H+ + 4-Imidazoleacetate  (cytosol)

9. N-(5'-Phospho-D-ribosylformimino)-5-amino-1-, EC 5.3.1.16
   phosphoribosylformiminoaicar-phosphate ⇌ phosphoribulosylformimino-AICAR-phosphate  (cytosol)

10. Imidazole-glycerol-3-phosphate synthase, EC 2.4.2.-, 4.1.3.-, 4.3.2.10
   L-Glutamine + phosphoribulosylformimino-AICAR-phosphate → L-Glutamate + H+ + D-erythro-imidazol-glycerol-phosphate + AICAR  (cytosol)

11. D-erythro-1-(Imidazol-4-yl)glycerol 3-phosphate hydro-lyase, EC 4.2.1.19
   D-erythro-imidazol-glycerol-phosphate → H2O + imidazole acetol-phosphate  (cytosol)

Subsystem: Histidine metabolism